Terpenoid backbone biosynthesis in Streptobacillus moniliformis DSM 12112
Subsystem of 519441.6 (emmamglass/PATHGENN), a genome-scale metabolic model of Streptobacillus moniliformis DSM 12112. It holds 10 reactions and 7 genes.
The model file names no subsystems; reactions are grouped by the subsystem or pathway that their identifiers have in BiGG, VMH, KEGG or MetaCyc, so a group may be only a fragment of its pathway.
Gene identifiers with a prefix, such as sth:STH1670, appear to be sequence matches in KEGG and can belong to other species.

- 1-Hydroxy-2-methyl-2-butenyl 4-diphosphate + NADH + H+ -> DMAPP + H2O + NAD in the cytosol. (E)-4-hydroxy-3-methylbut-2-en-1-yl diphosphate reductase (EC 1.17.1.2), encoded by sth:STH1670.
- Isopentenyldiphosphate + DMAPP -> PPi + H+ + Geranyldiphosphate in the cytosol. (2E,6E)-farnesyl diphosphate synthetase (EC 2.5.1.1), encoded by smf:Smon_0620.
- Geranyldiphosphate + Isopentenyldiphosphate -> Farnesyldiphosphate + PPi + H+ in the cytosol. (2E,6E)-farnesyl diphosphate synthase (EC 2.5.1.10), encoded by smf:Smon_0620.
- Isopentenyldiphosphate + Farnesyldiphosphate -> Geranylgeranyl diphosphate + PPi + H+ in the cytosol. Trans,Trans-Farnesyl-Diphosphate:Isopentenyl-Diphosphate Farnesyltranstransferase (EC 2.5.1.29), encoded by smf:Smon_0620.
- Isopentenyldiphosphate <-> DMAPP in the cytosol. Isopentenylpyrophosphate Isomerase (EC 5.3.3.2), encoded by smf:Smon_0009.
- NADPH + H+ + 1-Hydroxy-2-methyl-2-butenyl 4-diphosphate -> Isopentenyldiphosphate + H2O + NADP in the cytosol. (E)-4-hydroxy-3-methylbut-2-en-1-yl diphosphate reductase (EC 1.17.1.2), encoded by sth:STH1670.
- trans,trans,cis-Geranylgeranyl diphosphate + 7 Isopentenyldiphosphate -> 7 PPi + 7 H+ + Bactoprenyl diphosphate in the cytosol. Di-Trans,Poly-Cis-Decaprenyl-Diphosphate:Isopentenyl-Diphosphate (EC 2.5.1.31), encoded by smf:Smon_0591.
- 5-phosphomevalonate + ATP + H+ <-> 5-diphosphomevalonate + ADP in the cytosol. Atp:(R)-5-Phosphomevalonate Phosphotransferase (EC 2.7.4.2), encoded by smf:Smon_1122.
- 5-diphosphomevalonate + ATP -> Isopentenyldiphosphate + ADP + Phosphate + CO2 in the cytosol. Atp:(R)-5-Diphosphomevalonate Carboxy-Lyase (Adding Atp; Isopentenyl-Diphosphate-Forming) (EC 4.1.1.33), encoded by smf:Smon_1123.
- Mevalonic acid + 2 NAD + CoA <-> HMG-CoA + 2 NADH + 2 H+ in the cytosol. Hydroxymethylglutaryl-Coa Reductase (EC 1.1.1.88), encoded by smf:Smon_1290.

Genes: sth:STH1670, smf:Smon_1122, smf:Smon_1290, smf:Smon_0620, smf:Smon_1123, smf:Smon_0009, smf:Smon_0591